C_saccharolyticum (behzadk/ParaGEM): Glycerolipid metabolism
Organism: an organism or community that the file does not name
3 reactions and 4 genes.
The model file names no subsystems; reactions are grouped by the subsystem or pathway that their identifiers have in BiGG, VMH, KEGG or MetaCyc, so a group may be only a fragment of its pathway.

1. Alcohol dehydrogenase  glycerol  NADP, EC 1.1.1.72
   D-Glyceraldehyde + H+ + NADPH -> Glycerol + NADP+  (cytosol)
   Genes: ADL03810_1 or ADL03841_1

2. Dihydroxyacetone kinase, EC 2.7.1.29
   ATP + Dihydroxyacetone -> ADP + Dihydroxyacetone phosphate + H+  (cytosol)
   Genes: ADL04414_1

3. D-Glyceraldehyde dehydrogenase, EC 1.2.1.3
   D-Glyceraldehyde + H2O + NAD+ -> (R)-Glycerate + 2 H+ + NADH  (cytosol)
   Genes: ADL04318_1